chitin degradation III (Serratia) in an organism or community that the file does not name
Subsystem of GCA_014931415.1 (dienerlab/2026_strain_course), a genome-scale metabolic model of an organism or community that the file does not name. It holds 8 reactions and 1 gene.

1. chitobiose N-acetylglucosaminohydrolase, EC 3.2.1.52
   H2O + Chitobiose → 2 N-Acetyl-D-glucosamine  (cytosol)
   Genes: CP063121_1_1853
   KEGG R00022, R06141; MetaNetX MNXR95628

2. beta-D-Galactosyl-1,4-beta-D-glucosylceramide N-acetylhexosaminohydrolase, EC 3.2.1.52
   H2O + GA2 → LacCer + N-Acetyl-D-chondrosamine  (cytosol)
   Genes: CP063121_1_1853
   KEGG R03492, R06001; MetaNetX MNXR108207

3. Trihexosylceramide N-acetylhexosaminohydrolase, EC 3.2.1.52
   H2O + Globoside → N-Acetyl-D-chondrosamine + Trihexosylceramide  (cytosol)
   Genes: CP063121_1_1853
   KEGG R04184, R05963; MetaNetX MNXR108717

4. N-Acetyl-D-galactosaminyl-(N-acetylneuraminyl)-D-galactosyl-D- glucosylceramide N-acetylhexosaminohydrolase, EC 3.2.1.52
   H2O + GM2 → N-Acetyl-D-chondrosamine + GM3  (cytosol)
   Genes: CP063121_1_1853
   KEGG R04586, R06004; MetaNetX MNXR108983

5. chitobiose N-acetylglucosaminohydrolase, EC 3.2.1.52
   H2O + Chitobiose → 2 N-Acetyl-beta-D-glucosamine  (cytosol)
   Genes: CP063121_1_1853

6. beta-D-Galactosyl-1,4-beta-D-glucosylceramide N-acetylhexosaminohydrolase, EC 3.2.1.52
   H2O + GA2 → LacCer + N-Acetyl-beta-D-galactosamine  (cytosol)
   Genes: CP063121_1_1853

7. Trihexosylceramide N-acetylhexosaminohydrolase, EC 3.2.1.52
   H2O + Globoside → Trihexosylceramide + N-Acetyl-beta-D-galactosamine  (cytosol)
   Genes: CP063121_1_1853

8. N-Acetyl-D-galactosaminyl-(N-acetylneuraminyl)-D-galactosyl-D- glucosylceramide N-acetylhexosaminohydrolase, EC 3.2.1.52
   H2O + GM2 → GM3 + N-Acetyl-beta-D-galactosamine  (cytosol)
   Genes: CP063121_1_1853